One subsystem of AGORA2 Escherichia coli KTE49, a genome-scale metabolic model of Escherichia coli KTE49, version 2.01: 3 reactions and 2 genes.

1. 3-Hydroxy-OPC4-CoA :NAD+ Oxidoreductase
   3-Hydroxy-OPC4-CoA + NAD+ ⇌ 3-Oxo-OPC4-CoA + H+ + NADH  (cytosol)
   Genes: A1S7_RS01025 or A1S7_RS08695

2. 3-Hydroxy-OPC6-CoA:NAD+ Oxidoreductase
   3-Hydroxy-OPC6-CoA + NAD+ ⇌ 3-Oxo-OPC6-CoA + H+ + NADH  (cytosol)
   Genes: A1S7_RS01025 or A1S7_RS08695

3. 3-Hydroxy-OPC8-CoA:NAD+ Oxidoreductase
   3-Hydroxy-OPC8-CoA + NAD+ ⇌ 3-Oxo-OPC8-CoA + H+ + NADH  (cytosol)
   Genes: A1S7_RS01025 or A1S7_RS08695

Subsystem: Fatty acid biosynthesis